One subsystem of KBase model GCF_000010185.1, a genome-scale metabolic model of Finegoldia magna ATCC 29328: 8 reactions and 7 genes.
The model file names no subsystems; reactions are grouped by the subsystem or pathway that their identifiers have in BiGG, VMH, KEGG or MetaCyc, so a group may be only a fragment of its pathway.

1. L-Aspartate:ammonia ligase (AMP-forming), EC 6.3.1.1, 6.3.5.4
   ATP + NH3 + L-Aspartate => PPi + AMP + 2 H+ + L-Asparagine  (cytosol)
   Genes: FMG_RS04670

2. L-Aspartate ammonia-lyase, EC 3.5.1.38, 4.3.1.1
   L-Aspartate <=> NH3 + Fumarate  (cytosol)
   Genes: FMG_RS02745

3. L-glutamine:D-fructose-6-phosphate isomerase (deaminating), EC 2.6.1.16
   L-Glutamine + D-fructose-6-phosphate <=> L-Glutamate + D-Glucosamine phosphate  (cytosol)
   Genes: FMG_RS06395

4. L-Glutamate:NAD+ oxidoreductase (deaminating), EC 1.4.1.2, 1.4.1.3, 1.4.1.4
   H2O + NAD + L-Glutamate <=> NADH + NH3 + 2-Oxoglutarate + H+  (cytosol)
   Genes: FMG_RS04755

5. L-Aspartate:2-oxoglutarate aminotransferase, EC 2.6.1.1
   2-Oxoglutarate + L-Aspartate <=> L-Glutamate + Oxaloacetate  (cytosol)
   Genes: FMG_RS04055 and FMG_RS01175

6. L-Glutamate:ammonia ligase (ADP-forming), EC 6.3.1.2
   ATP + NH3 + L-Glutamate => ADP + Phosphate + L-Glutamine + H+  (cytosol)
   Genes: FMG_RS05260

7. L-glutamate 1-carboxy-lyase (4-aminobutanoate-forming), EC 4.1.1.15
   L-Glutamate + H+ => CO2 + GABA  (cytosol)

8. L-Alanine:2-oxoglutarate aminotransferase, EC 2.6.1.2
   Pyruvate + L-Glutamate => 2-Oxoglutarate + L-Alanine  (cytosol)

Subsystem: Alanine, aspartate and glutamate metabolism